bin27.mdl (vicru93/Community-scale-metabolic-modelling-in-AD): Transport
Organism: an organism or community that the file does not name
33 reactions and 93 genes.
The model file names no subsystems; reactions are grouped by the subsystem or pathway that their identifiers have in BiGG, VMH, KEGG or MetaCyc, so a group may be only a fragment of its pathway.

1. Transport of dicarboxylates, extracellular, EC 2.A.56.-.-
   H+ [extracellular space] + Fumarate [extracellular space] <-> H+ [cytosol] + Fumarate [cytosol]
   Genes: bin27.fa_assembly.RAST.CDS.1881_mRNA and bin27.fa_assembly.RAST.CDS.1096_mRNA and bin27.fa_assembly.RAST.CDS.1096 and bin27.fa_assembly.RAST.CDS.1881
   MetaNetX MNXR99713

2. L-methionine R-oxide transport via ABC system
   H2O [cytosol] + ATP [cytosol] + L-methionine R-oxide [extracellular space] -> ADP [cytosol] + Phosphate [cytosol] + H+ [cytosol] + L-methionine R-oxide [cytosol]
   Genes: bin27.fa_assembly.RAST.CDS.995_mRNA and bin27.fa_assembly.RAST.CDS.995 and bin27.fa_assembly.RAST.CDS.2658_mRNA and bin27.fa_assembly.RAST.CDS.2659 and bin27.fa_assembly.RAST.CDS.2658 and bin27.fa_assembly.RAST.CDS.2659_mRNA
   MetaNetX MNXR101487

3. Lead (Pb+2) ABC transporter
   H2O [cytosol] + ATP [cytosol] + Pb [cytosol] -> ADP [cytosol] + Phosphate [cytosol] + H+ [cytosol] + Pb [extracellular space]
   Genes: bin27.fa_assembly.RAST.CDS.1867 and bin27.fa_assembly.RAST.CDS.729 and bin27.fa_assembly.RAST.CDS.590
   MetaNetX MNXR136339

4. Cadmium-translocating P-type ATPase, EC 3.6.3.3, 3.6.3.46
   H2O [cytosol] + ATP [cytosol] + Cd2+ [cytosol] -> ADP [cytosol] + Phosphate [cytosol] + H+ [cytosol] + Cd2+ [extracellular space]
   Genes: bin27.fa_assembly.RAST.CDS.1867 and bin27.fa_assembly.RAST.CDS.729 and bin27.fa_assembly.RAST.CDS.590
   MetaNetX MNXR96495

5. cadminum transport out via antiport
   H+ [extracellular space] + K+ [extracellular space] + Cd2+ [cytosol] <-> H+ [cytosol] + K+ [cytosol] + Cd2+ [extracellular space]
   Genes: bin27.fa_assembly.RAST.CDS.2670 and bin27.fa_assembly.RAST.CDS.2670_mRNA
   MetaNetX MNXR96498

6. Copper transport via ABC system
   H2O [cytosol] + ATP [cytosol] + Cu2+ [extracellular space] -> ADP [cytosol] + Phosphate [cytosol] + Cu2+ [cytosol] + H+ [cytosol]
   Genes: bin27.fa_assembly.RAST.CDS.1867 and bin27.fa_assembly.RAST.CDS.729 and bin27.fa_assembly.RAST.CDS.590
   MetaNetX MNXR96952

7. chromate transport out via proton antiport, EC 2.A.51.-.-
   H+ [extracellular space] + chromate [cytosol] <-> H+ [cytosol] + chromate [extracellular space]
   Genes: bin27.fa_assembly.RAST.CDS.1000 and bin27.fa_assembly.RAST.CDS.1000_mRNA
   MetaNetX MNXR96913

8. phosphate-transporting ATPase, EC 3.6.3.27, 7.3.2.1
   H2O [cytosol] + ATP [cytosol] + Phosphate [extracellular space] -> ADP [cytosol] + 2 Phosphate [cytosol] + H+ [cytosol]
   Genes: (bin27.fa_assembly.RAST.CDS.2096 and bin27.fa_assembly.RAST.CDS.2097 and bin27.fa_assembly.RAST.CDS.2097_mRNA and bin27.fa_assembly.RAST.CDS.2096_mRNA) or (bin27.fa_assembly.RAST.CDS.2189 and bin27.fa_assembly.RAST.CDS.1268_mRNA and bin27.fa_assembly.RAST.CDS.14_mRNA and bin27.fa_assembly.RAST.CDS.1269_mRNA and bin27.fa_assembly.RAST.CDS.889_mRNA and bin27.fa_assembly.RAST.CDS.1269 and bin27.fa_assembly.RAST.CDS.1268 and bin27.fa_assembly.RAST.CDS.2189_mRNA and bin27.fa_assembly.RAST.CDS.889 and bin27.fa_assembly.RAST.CDS.14)
   MetaNetX MNXR102870

9. D-methionine transport via ABC system, EC 7.4.2.j
   H2O [cytosol] + ATP [cytosol] + D-Methionine [extracellular space] -> ADP [cytosol] + Phosphate [cytosol] + H+ [cytosol] + D-Methionine [cytosol]
   Genes: bin27.fa_assembly.RAST.CDS.995_mRNA and bin27.fa_assembly.RAST.CDS.995 and bin27.fa_assembly.RAST.CDS.2658_mRNA and bin27.fa_assembly.RAST.CDS.2659 and bin27.fa_assembly.RAST.CDS.2658 and bin27.fa_assembly.RAST.CDS.2659_mRNA
   MetaNetX MNXR101472

10. D-alanine transport via proton symport, EC 2.A.3.1.-
   H+ [extracellular space] + D-Alanine [extracellular space] <-> H+ [cytosol] + D-Alanine [cytosol]
   Genes: bin27.fa_assembly.RAST.CDS.1634 and bin27.fa_assembly.RAST.CDS.1634_mRNA
   MetaNetX MNXR97135

11. monosaccharide-transporting ATPase, EC 3.6.3.17
   H2O [cytosol] + ATP [cytosol] + Thyminose [extracellular space] -> ADP [cytosol] + Phosphate [cytosol] + H+ [cytosol] + Thyminose [cytosol]
   Genes: bin27.fa_assembly.RAST.CDS.1965_mRNA and bin27.fa_assembly.RAST.CDS.1965
   MetaNetX MNXR138253

12. ZN2t4
   Zn2+ [cytosol] + H+ [extracellular space] + K+ [extracellular space] <-> Zn2+ [extracellular space] + H+ [cytosol] + K+ [cytosol]
   Genes: bin27.fa_assembly.RAST.CDS.2670 and bin27.fa_assembly.RAST.CDS.2670_mRNA
   MetaNetX MNXR105279

13. formate transport in via proton symport
   Formate [extracellular space] + H+ [extracellular space] <-> Formate [cytosol] + H+ [cytosol]
   Genes: bin27.fa_assembly.RAST.CDS.2071 and bin27.fa_assembly.RAST.CDS.2071_mRNA
   MetaNetX MNXR99621

14. sul00010_c
   Formate [cytosol] + 3 H+ [cytosol] + 2 Cytochrome c3+ [cytosol] -> CO2 [cytosol] + H+ [extracellular space] + 2 Cytochrome c2+ [cytosol]
   Genes: bin27.fa_assembly.RAST.CDS.451 and bin27.fa_assembly.RAST.CDS.453_mRNA and bin27.fa_assembly.RAST.CDS.451_mRNA and bin27.fa_assembly.RAST.CDS.453

15. ATP phosphohydrolase (ferric-ion-transporting), EC 3.6.3.30
   H2O [cytosol] + ATP [cytosol] + fe3 [extracellular space] -> ADP [cytosol] + Phosphate [cytosol] + H+ [cytosol] + fe3 [cytosol]
   Genes: bin27.fa_assembly.RAST.CDS.2400_mRNA and bin27.fa_assembly.RAST.CDS.2400
   Rhea 12333; MetaNetX MNXR99525

16. L-methionine S-oxide transport via ABC system
   H2O [cytosol] + ATP [cytosol] + L-Methionine S-oxide [extracellular space] -> ADP [cytosol] + Phosphate [cytosol] + H+ [cytosol] + L-Methionine S-oxide [cytosol]
   Genes: bin27.fa_assembly.RAST.CDS.995_mRNA and bin27.fa_assembly.RAST.CDS.995 and bin27.fa_assembly.RAST.CDS.2658_mRNA and bin27.fa_assembly.RAST.CDS.2659 and bin27.fa_assembly.RAST.CDS.2658 and bin27.fa_assembly.RAST.CDS.2659_mRNA
   MetaNetX MNXR101482

17. ethanolamine transport in/out via proton symport, EC 2.A.3.5.-
   H+ [extracellular space] + Aminoethanol [extracellular space] <-> H+ [cytosol] + Aminoethanol [cytosol]
   Genes: bin27.fa_assembly.RAST.CDS.959_mRNA and bin27.fa_assembly.RAST.CDS.959
   MetaNetX MNXR97975

18. phosphate transport in/out via three Na+ symporter, EC 2.A.58.-.-
   Phosphate [extracellular space] + 3 Na+ [extracellular space] -> Phosphate [cytosol] + 3 Na+ [cytosol]
   Genes: bin27.fa_assembly.RAST.CDS.996_mRNA and bin27.fa_assembly.RAST.CDS.1296_mRNA and bin27.fa_assembly.RAST.CDS.1457 and bin27.fa_assembly.RAST.CDS.1457_mRNA and bin27.fa_assembly.RAST.CDS.1852_mRNA and bin27.fa_assembly.RAST.CDS.1296 and bin27.fa_assembly.RAST.CDS.1852 and bin27.fa_assembly.RAST.CDS.996
   MetaNetX MNXR102874

19. nonpolar-amino-acid-transporting ATPase, EC 3.6.3.22
   H2O [cytosol] + ATP [cytosol] + L-Isoleucine [extracellular space] -> ADP [cytosol] + Phosphate [cytosol] + H+ [cytosol] + L-Isoleucine [cytosol]
   Genes: bin27.fa_assembly.RAST.CDS.2434 and bin27.fa_assembly.RAST.CDS.65 and bin27.fa_assembly.RAST.CDS.1523_mRNA and bin27.fa_assembly.RAST.CDS.170 and bin27.fa_assembly.RAST.CDS.1763 and bin27.fa_assembly.RAST.CDS.170_mRNA and bin27.fa_assembly.RAST.CDS.2432 and bin27.fa_assembly.RAST.CDS.442_mRNA and bin27.fa_assembly.RAST.CDS.441_mRNA and bin27.fa_assembly.RAST.CDS.64 and bin27.fa_assembly.RAST.CDS.441 and bin27.fa_assembly.RAST.CDS.65_mRNA and bin27.fa_assembly.RAST.CDS.171_mRNA and bin27.fa_assembly.RAST.CDS.1523 and bin27.fa_assembly.RAST.CDS.63 and bin27.fa_assembly.RAST.CDS.2433_mRNA and bin27.fa_assembly.RAST.CDS.169_mRNA and bin27.fa_assembly.RAST.CDS.1765_mRNA and bin27.fa_assembly.RAST.CDS.172 and bin27.fa_assembly.RAST.CDS.2433 and bin27.fa_assembly.RAST.CDS.64_mRNA and bin27.fa_assembly.RAST.CDS.169 and bin27.fa_assembly.RAST.CDS.1765 and bin27.fa_assembly.RAST.CDS.63_mRNA and bin27.fa_assembly.RAST.CDS.2434_mRNA and bin27.fa_assembly.RAST.CDS.442 and bin27.fa_assembly.RAST.CDS.1766 and bin27.fa_assembly.RAST.CDS.831_mRNA and bin27.fa_assembly.RAST.CDS.172_mRNA and bin27.fa_assembly.RAST.CDS.1764_mRNA and bin27.fa_assembly.RAST.CDS.831 and bin27.fa_assembly.RAST.CDS.66_mRNA and bin27.fa_assembly.RAST.CDS.2432_mRNA and bin27.fa_assembly.RAST.CDS.1764 and bin27.fa_assembly.RAST.CDS.1763_mRNA and bin27.fa_assembly.RAST.CDS.66 and bin27.fa_assembly.RAST.CDS.171 and bin27.fa_assembly.RAST.CDS.1766_mRNA
   MetaNetX MNXR100821

20. Biotin ABC transporter
   H2O [cytosol] + ATP [cytosol] + BIOT [extracellular space] -> ADP [cytosol] + Phosphate [cytosol] + H+ [cytosol] + BIOT [cytosol]
   Genes: bin27.fa_assembly.RAST.CDS.2697 and bin27.fa_assembly.RAST.CDS.2697_mRNA
   MetaNetX MNXR134811

21. nonpolar-amino-acid-transporting ATPase, EC 3.6.3.22
   H2O [cytosol] + ATP [cytosol] + L-Valine [extracellular space] -> ADP [cytosol] + Phosphate [cytosol] + H+ [cytosol] + L-Valine [cytosol]
   Genes: bin27.fa_assembly.RAST.CDS.2434 and bin27.fa_assembly.RAST.CDS.65 and bin27.fa_assembly.RAST.CDS.1523_mRNA and bin27.fa_assembly.RAST.CDS.170 and bin27.fa_assembly.RAST.CDS.1763 and bin27.fa_assembly.RAST.CDS.170_mRNA and bin27.fa_assembly.RAST.CDS.2432 and bin27.fa_assembly.RAST.CDS.442_mRNA and bin27.fa_assembly.RAST.CDS.441_mRNA and bin27.fa_assembly.RAST.CDS.64 and bin27.fa_assembly.RAST.CDS.441 and bin27.fa_assembly.RAST.CDS.65_mRNA and bin27.fa_assembly.RAST.CDS.171_mRNA and bin27.fa_assembly.RAST.CDS.1523 and bin27.fa_assembly.RAST.CDS.63 and bin27.fa_assembly.RAST.CDS.2433_mRNA and bin27.fa_assembly.RAST.CDS.169_mRNA and bin27.fa_assembly.RAST.CDS.1765_mRNA and bin27.fa_assembly.RAST.CDS.172 and bin27.fa_assembly.RAST.CDS.2433 and bin27.fa_assembly.RAST.CDS.64_mRNA and bin27.fa_assembly.RAST.CDS.169 and bin27.fa_assembly.RAST.CDS.1765 and bin27.fa_assembly.RAST.CDS.63_mRNA and bin27.fa_assembly.RAST.CDS.2434_mRNA and bin27.fa_assembly.RAST.CDS.442 and bin27.fa_assembly.RAST.CDS.1766 and bin27.fa_assembly.RAST.CDS.831_mRNA and bin27.fa_assembly.RAST.CDS.172_mRNA and bin27.fa_assembly.RAST.CDS.1764_mRNA and bin27.fa_assembly.RAST.CDS.831 and bin27.fa_assembly.RAST.CDS.66_mRNA and bin27.fa_assembly.RAST.CDS.2432_mRNA and bin27.fa_assembly.RAST.CDS.1764 and bin27.fa_assembly.RAST.CDS.1763_mRNA and bin27.fa_assembly.RAST.CDS.66 and bin27.fa_assembly.RAST.CDS.171 and bin27.fa_assembly.RAST.CDS.1766_mRNA
   MetaNetX MNXR105187

22. Tetrathionate transport in via proton symport
   H+ [extracellular space] + Tetrathionate [extracellular space] <-> H+ [cytosol] + Tetrathionate [cytosol]
   MetaNetX MNXR135015

23. TrnRxn_cpd03662
   n-Butanol [cytosol] <-> n-Butanol [extracellular space]

24. D-lactate transport via proton symport (periplasm)
   H+ [extracellular space] + D-Lactate [extracellular space] <-> H+ [cytosol] + D-Lactate [cytosol]
   MetaNetX MNXR97838

25. AMP transport in/out via proton symport
   AMP [extracellular space] + H+ [extracellular space] -> AMP [cytosol] + H+ [cytosol]
   MetaNetX MNXR95831

26. CoA transporter
   CoA [extracellular space] -> CoA [cytosol]
   MetaNetX MNXR96815

27. calcium transport in/out via proton antiporter, EC 2.A.19.-.-
   Ca2+ [extracellular space] + H+ [cytosol] -> Ca2+ [cytosol] + H+ [extracellular space]
   MetaNetX MNXR96437

28. riboflavin transport in via proton symport
   H+ [extracellular space] + Riboflavin [extracellular space] -> H+ [cytosol] + Riboflavin [cytosol]
   MetaNetX MNXR104030

29. NADH dehydrogenase (ubiquinone-8 & 4 protons), EC 1.6.5.3
   NAD [cytosol] + 4 H+ [extracellular space] + Ubiquinol-8 [cytosol] -> NADH [cytosol] + 5 H+ [cytosol] + Ubiquinone-8 [cytosol]
   MetaNetX MNXR126371

30. isocitrate transport in via Mg complex
   H+ [extracellular space] + Mg [extracellular space] + Isocitrate [extracellular space] -> H+ [cytosol] + Mg [cytosol] + Isocitrate [cytosol]
   MetaNetX MNXR100786

31. folate transport via proton simport
   H+ [extracellular space] + Folate [extracellular space] -> H+ [cytosol] + Folate [cytosol]
   MetaNetX MNXR99612

32. monosaccharide-transporting ATPase, EC 3.6.3.17
   H2O [cytosol] + ATP [cytosol] + D-Ribose [extracellular space] -> ADP [cytosol] + Phosphate [cytosol] + H+ [cytosol] + D-Ribose [cytosol]
   Genes: bin27.fa_assembly.RAST.CDS.1965_mRNA and bin27.fa_assembly.RAST.CDS.1965
   MetaNetX MNXR104034

33. D-ribose transport out via ABC system, EC 3.A.1.2.-
   H2O [cytosol] + ATP [cytosol] + D-Ribose [cytosol] -> ADP [cytosol] + Phosphate [cytosol] + H+ [cytosol] + D-Ribose [extracellular space]
   Genes: bin27.fa_assembly.RAST.CDS.1965_mRNA and bin27.fa_assembly.RAST.CDS.1965
   MetaNetX MNXR104035